A KEGG organism pathway
Organism: Cupriavidus necator NH9 (Prokaryotes > Bacteria > Betaproteobacteria > Cupriavidus)
The steps and any description are KEGG's general ones. This genome's genes are matched to them by orthology.

[Reactions]
* L-Tyrosine <=> 3-(4-Hydroxyphenyl)pyruvate. L-Tyrosine + 2-Oxoglutarate <=> 3-(4-Hydroxyphenyl)pyruvate + L-Glutamate (R00734, EC 2.6.1.1, 2.6.1.57, 2.6.1.9). Catalysed by aspartate aminotransferase: BJN34_25635; histidinol-phosphate aminotransferase: BJN34_04470, BJN34_18300; aromatic-amino-acid transaminase: BJN34_06075, BJN34_27065.
* Prephenate => 3-(4-Hydroxyphenyl)pyruvate. Prephenate + NAD+ <=> 3-(4-Hydroxyphenyl)pyruvate + CO2 + NADH + H+ (R01728, EC 1.3.1.12). Catalysed by prephenate dehydrogenase: BJN34_04475.

The pathway described above: Novobiocin biosynthesis - Cupriavidus necator NH9
KEGG pathway cuh00401
Class: Metabolism > Biosynthesis of other secondary metabolites
